CC (cumbof/muODE): TCA cycle I (prokaryotic)
Organism: an organism or community that the file does not name
30 reactions and 6 genes.

1. (S)-Malate:oxygen oxidoreductase (rxn00264_c0), EC 1.1.5.4
   L-Malate + O2 → Oxaloacetate + H2O2  (cytosol)

2. acetyl-CoA:oxaloacetate C-acetyltransferase (thioester-hydrolysing) (rxn00256_c0), EC 2.3.3.3, 2.3.3.16, 2.3.3.1
   H2O + Acetyl-CoA + Oxaloacetate → H+ + CoA + Citrate  (cytosol)
   Genes: CP102277_1_1362

3. citrate hydroxymutase (rxn00973_c0), EC 4.2.1.3
   Citrate ⇌ Isocitrate  (cytosol)
   Genes: CP102277_1_3077 or CP102277_1_834

4. Isocitrate:NADP+ oxidoreductase (decarboxylating) (rxn00198_c0), EC 1.1.1.42
   NADP + Isocitrate → CO2 + NADPH + 2-Oxoglutarate  (cytosol)
   Genes: CP102277_1_1364

5. 2-Oxoglutarate dehydrogenase complex (rxn08094_c0), EC 1.8.1.4
   NAD + 2-Oxoglutarate + CoA → CO2 + NADH + Succinyl-CoA  (cytosol)
   Genes: CP102277_1_808

6. Succinate:CoA ligase (ADP-forming) (rxn00285_c0), EC 6.2.1.5
   ATP + CoA + Succinate ⇌ Phosphate + ADP + Succinyl-CoA  (cytosol)

7. Isocitrate:NADP+ oxidoreductase (decarboxylating) (rxn01387_c0), EC 1.1.1.42
   NADP + Isocitrate ⇌ H+ + NADPH + Oxalosuccinate  (cytosol)
   Genes: CP102277_1_1364

8. oxalosuccinate carboxy-lyase (2-oxoglutarate-forming) (rxn00199_c0), EC 1.1.1.42
   H+ + Oxalosuccinate → CO2 + 2-Oxoglutarate  (cytosol)
   Genes: CP102277_1_1364

9. Isocitrate:NADP+ oxidoreductase (rxn15278_c0), EC 1.1.1.42
   NADP + D-threo-Isocitric acid ⇌ H+ + NADPH + Oxalosuccinate  (cytosol)
   Genes: CP102277_1_1364

10. Isocitrate:NADP+ oxidoreductase (rxn15279_c0), EC 1.1.1.42
   NADP + D-erythro-Isocitric acid ⇌ H+ + NADPH + Oxalosuccinate  (cytosol)
   Genes: CP102277_1_1364

11. isocitrate hydro-lyase (cis-aconitate-forming) (rxn01388_c0), EC 4.2.1.3
   Isocitrate ⇌ H2O + cis-Aconitate  (cytosol)
   Genes: CP102277_1_3077 or CP102277_1_834

12. citrate hydro-lyase (cis-aconitate-forming) (rxn00974_c0), EC 4.2.1.3
   Citrate ⇌ H2O + cis-Aconitate  (cytosol)
   Genes: CP102277_1_3077 or CP102277_1_834

13. isocitrate hydro-lyase (cis-aconitate-forming) (rxn15280_c0), EC 4.2.1.3
   D-threo-Isocitric acid ⇌ H2O + cis-Aconitate  (cytosol)
   Genes: CP102277_1_3077 or CP102277_1_834

14. isocitrate hydro-lyase (cis-aconitate-forming) (rxn15281_c0), EC 4.2.1.3
   D-erythro-Isocitric acid ⇌ H2O + cis-Aconitate  (cytosol)
   Genes: CP102277_1_3077 or CP102277_1_834

15. citrate hydroxymutase (rxn15171_c0), EC 4.2.1.3
   Citrate ⇌ D-threo-Isocitric acid  (cytosol)
   Genes: CP102277_1_3077 or CP102277_1_834

16. Isocitrate:NADP+ oxidoreductase (decarboxylating) (rxn15022_c0), EC 1.1.1.42
   NADP + D-threo-Isocitric acid → CO2 + NADPH + 2-Oxoglutarate  (cytosol)
   Genes: CP102277_1_1364

17. citrate hydroxymutase (rxn15172_c0), EC 4.2.1.3
   Citrate ⇌ D-erythro-Isocitric acid  (cytosol)
   Genes: CP102277_1_3077 or CP102277_1_834

18. Isocitrate:NADP+ oxidoreductase (decarboxylating) (rxn15023_c0), EC 1.1.1.42
   NADP + D-erythro-Isocitric acid → CO2 + NADPH + 2-Oxoglutarate  (cytosol)
   Genes: CP102277_1_1364

19. (S)-malate hydro-lyase (fumarate-forming) (rxn00799_c0), EC 4.2.1.2
   L-Malate ⇌ H2O + Fumarate  (cytosol)
   Genes: CP102277_1_1824

20. fumarate reductase (rxn08527_c0), EC 1.3.5.1
   Fumarate + Menaquinol 8 → Succinate + Menaquinone 8  (cytosol)

21. fumarate reductase complex (i.e. FRD, involved in anaerobic respiration, repressed in aerobic respiration) (rxn09272_c0), EC 1.3.5.1
   Succinate + Ubiquinone-8 → Fumarate + Ubiquinol-8  (cytosol)

22. fumarate reductase (rxn08528_c0), EC 1.3.5.1
   Fumarate + 2-Demethylmenaquinol 8 → Succinate + 2-Demethylmenaquinone 8  (cytosol)

23. Succinic dehydrogenase (rxn09417_c0), EC 1.3.5.1
   Succinate + Ubiquinone-6 → Fumarate + Ubiquinol-6  (cytosol)

24. fumarate reductase (rxn10619_c0), EC 1.3.5.1
   Fumarate + Menaquinol6 → Succinate + Menaquinone6  (cytosol)

25. succinate dehydrogenase (menaquinol 7:0 proton) (rxn13706_c0), EC 1.3.5.1
   Fumarate [cytosol] + mql7 [extracellular space] ⇌ Succinate [cytosol] + Menaquinone 7 [extracellular space]

26. MDH4 (rxn10985_c0), EC 1.1.5.4
   L-Malate + Menaquinone6 → Oxaloacetate + Menaquinol6  (cytosol)

27. succinate dehydrogenase (methylmenaquinol 7: 0proton) (rxn13707_c0), EC 1.3.5.1
   Fumarate [cytosol] + methymenaquinol 7 [extracellular space] → Succinate [cytosol] + methylmenaquinone 7 [extracellular space]

28. Malate dehydrogenase (menaquinone 8 as acceptor) (rxn08901_c0), EC 1.1.5.4
   L-Malate + Menaquinone 8 → Oxaloacetate + Menaquinol 8  (cytosol)

29. Itaconate:CoA ligase (ADP-forming) (rxn01731_c0), EC 6.2.1.5
   H+ + ATP + CoA + Itaconate ⇌ Phosphate + ADP + Itaconyl-CoA  (cytosol)

30. FAD-dependent malate dehydrogenase (rxn08900_c0), EC 1.1.5.4
   L-Malate + Ubiquinone-8 → Oxaloacetate + Ubiquinol-8  (cytosol)